One subsystem of Path2Models BMID000000140558, a genome-scale metabolic model of Thermomicrobium roseum (strain ATCC 27502 / DSM 5159 / P-2): 18 reactions and 24 genes.
The model assigns no subsystems; reactions are grouped by the KEGG pathway of their KEGG reaction, so a group may be only a fragment of its pathway. Arrows are two-way because the pipeline did not curate directions.

- CoA + acetoacetyl-CoA(4-) ⇌ 2 acetyl-CoA(4-) in the intracellular. Acetyl-CoA:acetyl-CoA C-acetyltransferase (EC 2.3.1.16, 2.3.1.9), encoded by trd_0712.
- H(+) + pyruvate + D-glyceraldehyde 3-phosphate ⇌ CO(2) + 1-deoxy-D-xylulose 5-phosphate(2-) in the intracellular. 1-Deoxy-D-xylulose-5-phosphate pyruvate-lyase (carboxylating) (EC 2.2.1.7), encoded by trd_1276 or MetaCyc_GI0S_1264_MONOMER.
- H(+) + NADPH + 1-deoxy-D-xylulose 5-phosphate(2-) ⇌ 2-C-methyl-D-erythritol 4-phosphate(2-) + NADP(+) in the intracellular. 1-Deoxy-D-xylulose-5-phosphate isomeroreductase (EC 1.1.1.267), encoded by trd_1005 or MetaCyc_GI0S_995_MONOMER.
- H(+) + diphosphate(3-) + 4-CDP-2-C-methyl-D-erythritol(2-) ⇌ H(+) + 2-C-methyl-D-erythritol 4-phosphate(2-) + CTP(3-) in the intracellular. CTP: 2-C-Methyl-D-erythritol 4-phosphate cytidylyltransferase (EC 2.7.7.60), encoded by trd_1724 or MetaCyc_GI0S_2536_MONOMER or MetaCyc_GI0S_1711_MONOMER.
- Dimethylallyl diphosphate + H2O + NADP(+) ⇌ H(+) + NADPH + 1-hydroxy-2-methyl-2-(E)-butenyl 4-diphosphate in the intracellular. dimethyallyl diphosphate:NADP+ oxidoreductase (EC 1.17.1.2), encoded by trd_1164 or trd_1662 or MetaCyc_GI0S_1152_MONOMER or MetaCyc_GI0S_1649_MONOMER.
- H(+) + 2-C-methyl-D-erythritol 2,4-cyclic diphosphate(2-) + 2 reduced ferredoxin ⇌ 2 oxidized ferredoxin + H2O + 1-hydroxy-2-methyl-2-(E)-butenyl 4-diphosphate in the intracellular. (E)-4-hydroxy-3-methylbut-2-en-1-yl-diphosphate:oxidized ferredoxin oxidoreductase (hydrating) (EC 1.17.7.1), encoded by trd_1058 or MetaCyc_GI0S_1046_MONOMER.
- Dimethylallyl diphosphate + H2O + NAD(+) ⇌ H(+) + NADH(2-) + 1-hydroxy-2-methyl-2-(E)-butenyl 4-diphosphate in the intracellular. R08210 (EC 1.17.1.2), encoded by trd_1164 or trd_1662.
- H2O + NADP(+) + Isopentenyl diphosphate ⇌ H(+) + NADPH + 1-hydroxy-2-methyl-2-(E)-butenyl 4-diphosphate in the intracellular. isopentenyl-diphosphate:NAD(P)+ oxidoreductase (EC 1.17.1.2), encoded by trd_1164 or trd_1662 or MetaCyc_GI0S_1152_MONOMER or MetaCyc_GI0S_1649_MONOMER.
- H2O + NAD(+) + Isopentenyl diphosphate ⇌ H(+) + NADH(2-) + 1-hydroxy-2-methyl-2-(E)-butenyl 4-diphosphate in the intracellular. isopentenyl-diphosphate:NAD+ oxidoreductase (EC 1.17.1.2), encoded by trd_1164 or trd_1662.
- H(+) + 4-CDP-2-C-methyl-D-erythritol 2-phosphate + ADP ⇌ 4-CDP-2-C-methyl-D-erythritol(2-) + ATP in the intracellular. ATP:4-(Cytidine 5'-diphospho)-2-C-methyl-D-erythritol 2-phosphotransferase (EC 2.7.1.148), encoded by trd_1307 or MetaCyc_GI0S_1295_MONOMER.
- 4-CDP-2-C-methyl-D-erythritol 2-phosphate ⇌ 2-C-methyl-D-erythritol 2,4-cyclic diphosphate(2-) + CMP in the intracellular. 2-Phospho-4-(cytidine 5'-diphospho)-2-C-methyl-D-erythritol CMP-lyase (cyclizing) (EC 4.6.1.12), encoded by trd_1723 or MetaCyc_GI0S_1710_MONOMER.
- Dimethylallyl diphosphate ⇌ Isopentenyl diphosphate in the intracellular. Isopentenyl-diphosphate delta3-delta2-isomerase (EC 5.3.3.2), no gene assigned.
- Dimethylallyl diphosphate + Isopentenyl diphosphate ⇌ Geranyl diphosphate + diphosphate(3-) in the intracellular. GPPSYN-RXN (EC 2.5.1.1, 2.5.1.10, 2.5.1.29), encoded by trd_1197.
- Geranyl diphosphate + Isopentenyl diphosphate ⇌ diphosphate(3-) + Farnesyl diphosphate in the intracellular. Geranyl-diphosphate:isopentenyl-diphosphate geranyltrans-transferase (EC 2.5.1.1, 2.5.1.10, 2.5.1.29), encoded by trd_1197.
- Farnesyl diphosphate + 8 Isopentenyl diphosphate ⇌ 8 diphosphate(3-) + Undecaprenyl diphosphate in the intracellular. (2E,6E)-farnesyl-diphosphate:isopentenyl-diphosphate cistransferase (adding 8 isopentenyl units) (EC 2.5.1.31), encoded by trd_1002 or MetaCyc_GI0S_2304_MONOMER or MetaCyc_GI0S_993_MONOMER.
- Farnesyl diphosphate + Isopentenyl diphosphate ⇌ diphosphate(3-) + Geranylgeranyl diphosphate in the intracellular. trans,trans-Farnesyl-diphosphate:isopentenyl-diphosphate farnesyltranstransferase (EC 2.5.1.29), encoded by trd_1197.
- Farnesyl diphosphate + 5 Isopentenyl diphosphate ⇌ 5 diphosphate(3-) + all-trans-Octaprenyl diphosphate in the intracellular. (2E,6E)-farnesyl-diphosphate:isopentenyl-diphosphate farnesyltranstransferase (adding 5 isopentenyl units) (EC 2.5.1.90), encoded by trd_1027.
- Farnesyl diphosphate + 4 Isopentenyl diphosphate ⇌ 4 diphosphate(3-) + all-trans-Heptaprenyl diphosphate in the intracellular. (2E,6E)-farnesyl-diphosphate:isopentenyl-diphosphate farnesyltranstransferase (adding 4 isopentenyl units) (EC 2.5.1.30), encoded by MetaCyc_GI0S_1015_MONOMER.

Genes: trd_0712, trd_1276, MetaCyc_GI0S_1264_MONOMER, trd_1005, MetaCyc_GI0S_995_MONOMER, trd_1724, MetaCyc_GI0S_2536_MONOMER, MetaCyc_GI0S_1711_MONOMER, trd_1307, MetaCyc_GI0S_1295_MONOMER, trd_1723, MetaCyc_GI0S_1710_MONOMER, trd_1058, MetaCyc_GI0S_1046_MONOMER, trd_1164, trd_1662, MetaCyc_GI0S_1152_MONOMER, MetaCyc_GI0S_1649_MONOMER, trd_1197, trd_1002, MetaCyc_GI0S_2304_MONOMER, MetaCyc_GI0S_993_MONOMER, trd_1027, MetaCyc_GI0S_1015_MONOMER

Subsystem: Terpenoid backbone biosynthesis